Pathway: Citrate cycle (TCA cycle) - Leptospira interrogans serovar Lai IPAV
KEGG pathway lie00020
Organism: Leptospira interrogans serovar Lai IPAV (Prokaryotes > Bacteria > Spirochaetota > Leptospira)
The steps and any description are KEGG's general ones. This genome's genes are matched to them by orthology.
Class: Metabolism > Carbohydrate metabolism

The citrate cycle (TCA cycle, Krebs cycle) is an important aerobic pathway for the final steps of the oxidation of carbohydrates and fatty acids. The cycle starts with acetyl-CoA, the activated form of acetate, derived from glycolysis and pyruvate oxidation for carbohydrates and from beta oxidation of fatty acids. The two-carbon acetyl group in acetyl-CoA is transferred to the four-carbon compound of oxaloacetate to form the six-carbon compound of citrate. In a series of reactions two carbons in citrate are oxidized to CO2 and the reaction pathway supplies NADH for use in the oxidative phosphorylation and other metabolic processes. The pathway also supplies important precursor metabolites including 2-oxoglutarate. At the end of the cycle the remaining four-carbon part is transformed back to oxaloacetate. According to the genome sequence data, many organisms seem to lack genes for the full cycle, but contain genes for specific segments.

Citrate cycle (TCA cycle, Krebs cycle) (module M00009, complete in this genome):
Step 1: Acetyl-CoA + Oxaloacetate <=> Citrate. Citrate + CoA <=> Acetyl-CoA + H2O + Oxaloacetate (R00351, EC 2.3.3.1). Catalysed by citrate synthase: gltA (LIF_A0546), gltA (LIF_A0645).
Step 2: Citrate <=> Isocitrate. Citrate <=> cis-Aconitate + H2O (R01325, EC 4.2.1.3). Catalysed by aconitate hydratase A / 2-methylisocitrate dehydratase: acnA (LIF_B261). Then: Isocitrate <=> cis-Aconitate + H2O (R01900, EC 4.2.1.3). Catalysed by aconitate hydratase A / 2-methylisocitrate dehydratase: acnA. Alternatively: Citrate <=> Isocitrate (R01324, EC 4.2.1.3). Catalysed by aconitate hydratase A / 2-methylisocitrate dehydratase: acnA.
Step 3: Isocitrate => 2-Oxoglutarate. Isocitrate + NADP+ <=> Oxalosuccinate + NADPH + H+ (R01899, EC 1.1.1.42). Catalysed by isocitrate dehydrogenase: icd (LIF_A3240), leuB (LIF_A3324). Then: Oxalosuccinate <=> 2-Oxoglutarate + CO2 (R00268, EC 1.1.1.42). Catalysed by isocitrate dehydrogenase: icd, leuB. Alternatively: Isocitrate + NADP+ <=> 2-Oxoglutarate + CO2 + NADPH + H+ (R00267, EC 1.1.1.42). Catalysed by isocitrate dehydrogenase: icd, leuB.
Step 4: 2-Oxoglutarate + Enzyme N6-(lipoyl)lysine => [Dihydrolipoyllysine-residue succinyltransferase] S-succinyldihydrolipoyllysine. 2-Oxoglutarate + Thiamin diphosphate <=> 3-Carboxy-1-hydroxypropyl-ThPP + CO2 (R00621, EC 1.2.4.2). Catalysed by 2-oxoglutarate dehydrogenase E1 component: sucA (LIF_A0993). Then: 3-Carboxy-1-hydroxypropyl-ThPP + Enzyme N6-(lipoyl)lysine <=> [Dihydrolipoyllysine-residue succinyltransferase] S-succinyldihydrolipoyllysine + Thiamin diphosphate (R03316, EC 1.2.4.2). Catalysed by 2-oxoglutarate dehydrogenase E1 component: sucA. Alternatively: 2-Oxoglutarate + Enzyme N6-(lipoyl)lysine <=> [Dihydrolipoyllysine-residue succinyltransferase] S-succinyldihydrolipoyllysine + CO2 (R01700, EC 1.2.4.2). Catalysed by 2-oxoglutarate dehydrogenase E1 component: sucA.
Step 5: [Dihydrolipoyllysine-residue succinyltransferase] S-succinyldihydrolipoyllysine <=> Succinyl-CoA + Enzyme N6-(dihydrolipoyl)lysine. Succinyl-CoA + Enzyme N6-(dihydrolipoyl)lysine <=> CoA + [Dihydrolipoyllysine-residue succinyltransferase] S-succinyldihydrolipoyllysine (R02570, EC 2.3.1.61). Catalysed by 2-oxoglutarate dehydrogenase E2 component (dihydrolipoamide succinyltransferase): aceF (LIF_A0991).
Step 6: Enzyme N6-(dihydrolipoyl)lysine <=> Enzyme N6-(lipoyl)lysine. Enzyme N6-(dihydrolipoyl)lysine + NAD+ <=> Enzyme N6-(lipoyl)lysine + NADH + H+ (R07618, EC 1.8.1.4). Catalysed by dihydrolipoyl dehydrogenase: lpd (LIF_A0992), lpd (LIF_A2351).
Step 7: Succinyl-CoA <=> Succinate. ATP + Succinate + CoA <=> ADP + Orthophosphate + Succinyl-CoA (R00405, EC 6.2.1.5). Catalysed by succinyl-CoA synthetase alpha subunit: sucD (LIF_A0892); succinyl-CoA synthetase beta subunit: sucC (LIF_A0893).
Step 8: Succinate <=> Fumarate. Quinone + Succinate <=> Hydroquinone + Fumarate (R02164, EC 1.3.5.1). Catalysed by succinate dehydrogenase flavoprotein subunit: sdhA (LIF_A1523); succinate dehydrogenase iron-sulfur subunit: LIF_A1522; succinate dehydrogenase cytochrome b subunit: LIF_A1524.
Step 9: Fumarate <=> (S)-Malate. (S)-Malate <=> Fumarate + H2O (R01082, EC 4.2.1.2). Catalysed by fumarate hydratase, class II: fumC (LIF_A0159).
Step 10: (S)-Malate <=> Oxaloacetate. (S)-Malate + NAD+ <=> Oxaloacetate + NADH + H+ (R00342, EC 1.1.1.37). Catalysed by malate dehydrogenase: mdh (LIF_A1738).

Pyruvate oxidation, pyruvate => acetyl-CoA (module M00307, complete in this genome):
Step 1: Pyruvate + Thiamin diphosphate => 2-(alpha-Hydroxyethyl)thiamine diphosphate. Pyruvate + Thiamin diphosphate <=> 2-(alpha-Hydroxyethyl)thiamine diphosphate + CO2 (R00014, EC 1.2.4.1). Catalysed by pyruvate dehydrogenase E1 component subunit alpha: acoA (LIF_A1625); pyruvate dehydrogenase E1 component subunit beta: acoB (LIF_A1624).
Step 2: 2-(alpha-Hydroxyethyl)thiamine diphosphate + Enzyme N6-(lipoyl)lysine <=> [Dihydrolipoyllysine-residue acetyltransferase] S-acetyldihydrolipoyllysine + Thiamin diphosphate (R03270, EC 1.2.4.1). Catalysed by pyruvate dehydrogenase E1 component subunit alpha: acoA; pyruvate dehydrogenase E1 component subunit beta: acoB.
Step 3: [Dihydrolipoyllysine-residue acetyltransferase] S-acetyldihydrolipoyllysine <=> Acetyl-CoA + Enzyme N6-(dihydrolipoyl)lysine. Acetyl-CoA + Enzyme N6-(dihydrolipoyl)lysine <=> CoA + [Dihydrolipoyllysine-residue acetyltransferase] S-acetyldihydrolipoyllysine (R02569, EC 2.3.1.12). Catalysed by pyruvate dehydrogenase E2 component (dihydrolipoyllysine-residue acetyltransferase): aceF (LIF_A1623).
* Alternative to steps 1-3: Pyruvate => Acetyl-CoA. Pyruvate + CoA + NAD+ <=> Acetyl-CoA + CO2 + NADH + H+ (R00209, EC 1.2.1.104). Catalysed by pyruvate dehydrogenase E1 component subunit alpha: acoA; pyruvate dehydrogenase E1 component subunit beta: acoB; dihydrolipoyl dehydrogenase: lpd; pyruvate dehydrogenase E2 component (dihydrolipoyllysine-residue acetyltransferase): aceF.
Step 4: Enzyme N6-(dihydrolipoyl)lysine <=> Enzyme N6-(lipoyl)lysine. Reaction R07618 (lpd), as in step 6 of module M00009.

Further reactions:
* Oxaloacetate => Phosphoenolpyruvate. ATP + Oxaloacetate <=> ADP + Phosphoenolpyruvate + CO2 (R00341, EC 4.1.1.49). Catalysed by phosphoenolpyruvate carboxykinase (ATP): pckA (LIF_A0216).

Compounds on the reference map, across all species:
Pyruvate; Acetyl-CoA; 2-Oxoglutarate; Oxaloacetate; Succinate; Thiamin diphosphate; Phosphoenolpyruvate; Succinyl-CoA; Fumarate; (S)-Malate; Citrate; Isocitrate; cis-Aconitate; 2-(alpha-Hydroxyethyl)thiamine diphosphate; Oxalosuccinate; 3-Carboxy-1-hydroxypropyl-ThPP; Enzyme N6-(lipoyl)lysine; Enzyme N6-(dihydrolipoyl)lysine; [Dihydrolipoyllysine-residue succinyltransferase] S-succinyldihydrolipoyllysine; [Dihydrolipoyllysine-residue acetyltransferase] S-acetyldihydrolipoyllysine

Modules complete in this genome:
* Citrate cycle, first carbon oxidation, oxaloacetate => 2-oxoglutarate (M00010)
* Citrate cycle, second carbon oxidation, 2-oxoglutarate => oxaloacetate (M00011)
* Gluconeogenesis, oxaloacetate => fructose-6P (M00003)
* Citrate cycle (TCA cycle, Krebs cycle) (M00009)
* Pyruvate oxidation, pyruvate => acetyl-CoA (M00307)

Related pathways:
* Glycolysis / Gluconeogenesis; Ascorbate and aldarate metabolism; Fatty acid biosynthesis; Fatty acid degradation; Oxidative phosphorylation; Arginine biosynthesis; Alanine, aspartate and glutamate metabolism; Valine, leucine and isoleucine degradation; Tyrosine metabolism; D-Amino acid metabolism; Glyoxylate and dicarboxylate metabolism
